Path2Models BMID000000141133: Glucosinolate biosynthesis
Organism: Nitrosococcus halophilus (strain Nc4)
4 reactions and 4 genes.
The model assigns no subsystems; reactions are grouped by the KEGG pathway of their KEGG reaction, so a group may be only a fragment of its pathway. Arrows are two-way because the pipeline did not curate directions.

1. L-methionine:2-oxo-acid aminotransferase, EC 2.6.1.-, 2.6.1.88
   4-methylthio-2-oxobutanoate + an L-amino acid ⇌ a 2-oxocarboxylate + L-methionine zwitterion  (intracellular)
   Genes: MetaCyc_GHH2_3255_MONOMER

2. L-Valine:2-oxoglutarate aminotransferase, EC 2.6.1.42, 2.6.1.6
   3-methyl-2-oxobutanoate + L-glutamate ⇌ L-valine zwitterion + 2-oxoglutarate  (intracellular)
   Genes: Nhal_0174 or Nhal_1214 or MetaCyc_GHH2_177_MONOMER

3. L-Isoleucine:2-oxoglutarate aminotransferase, EC 2.6.1.42, 2.6.1.67
   2-oxoglutarate + L-isoleucine zwitterion ⇌ (S)-3-methyl-2-oxovalerate + L-glutamate  (intracellular)
   Genes: Nhal_0174 or Nhal_1214 or MetaCyc_GHH2_177_MONOMER

4. L-Leucine:2-oxoglutarate aminotransferase, EC 2.6.1.42, 2.6.1.6, 2.6.1.67
   4-methyl-2-oxopentanoate + L-glutamate ⇌ L-leucine zwitterion + 2-oxoglutarate  (intracellular)
   Genes: Nhal_0174 or Nhal_1214 or MetaCyc_GHH2_177_MONOMER

Genes: Nhal_0174, Nhal_1214, MetaCyc_GHH2_177_MONOMER, MetaCyc_GHH2_3255_MONOMER